# Cardiolipin Biosynthesis CL(18:2(9Z,12Z)/18:1(9Z)/16:1(9Z)/22:5(7Z,10Z,13Z,16Z,19Z)) (SMP0217425)

Organism: Homo sapiens
Category: Metabolic

## Summary
Cardiolipin (CL) is an important component of the inner mitochondrial membrane where it constitutes about 20% of the total lipid composition. It is essential for the optimal function of numerous enzymes that are involved in mitochondrial energy metabolism (Wikipedia). Cardiolipin biosynthesis occurs mainly in the mitochondria, but there also exists an alternative synthesis route for CDP-diacylglycerol that takes place in the endoplasmic reticulum. This second route may supplement this pathway. All membrane-localized enzymes are coloured dark green in the image. First, dihydroxyacetone phosphate (or glycerone phosphate) from glycolysis is used by the cytosolic enzyme glycerol-3-phosphate dehydrogenase [NAD(+)] to synthesize sn-glycerol 3-phosphate. Second, the mitochondrial outer membrane enzyme glycerol-3-phosphate acyltransferase esterifies an acyl-group to the sn-1 position of sn-glycerol 3-phosphate to form 1-acyl-sn-glycerol 3-phosphate (lysophosphatidic acid or LPA). Third, the enzyme 1-acyl-sn-glycerol-3-phosphate acyltransferase converts LPA into phosphatidic acid (PA or 1,2-diacyl-sn-glycerol 3-phosphate) by esterifying an acyl-group to the sn-2 position of the glycerol backbone. PA is then transferred to the inner mitochondrial membrane to continue cardiolipin synthesis. Fourth, magnesium-dependent phosphatidate cytidylyltransferase catalyzes the conversion of PA into CDP-diacylglycerol. Fifth, CDP-diacylglycerol--glycerol-3-phosphate 3-phosphatidyltransferase synthesizes phosphatidylglycerophosphate (PGP). Sixth, phosphatidylglycerophosphatase and protein-tyrosine phosphatase dephosphorylates PGP to form phosphatidylglycerol (PG). Last, cardiolipin synthase catalyzes the synthesis of cardiolipin by transferring a phosphatidyl group from a second CDP-diacylglycerol to PG. It requires a divalent metal cation cofactor.

## References
PMID 16678169, PMID 21173190, PMID 22409430, PMID 18238778, PMID 16460752, PMID 24549054, PMID 7772607, PMID 14702039, PMID 17974005